modelPP_Humantransferin (edkerk/pcSecYeastSpecies): Reactions with no subsystem (part 66 of 128)
Organism: Komagataella phaffii GS115
18083 reactions and 849 genes.

11673. PAS_chr2-1_0307_M9_ERNG_FL_NG_Htm1p_Pdi1P complex ER demanosylation (PAS_chr2-1_0307_ERAD4A_sec_Mnl1p_Pdi1p_complex)
   5 H2O + PAS_chr2-1_0307_M9_misf_G2 → 5 D-Mannose + PAS_chr2-1_0307_M9_misf_G3  (endoplasmic reticulum)

11674. PAS chr2-1 0307 M9 GPImisfoldII (PAS_chr2-1_0307_ERAD5B)
   PAS_chr2-1_0307_M9_misf_G3 → PAS_chr2-1_0307_M9_misf_G4  (endoplasmic reticulum)

11675. PAS_chr2-1_0307_M9_Survaliancecplx formation of misfoled protein_Yos9p_Hrd3p_Hrd1p_Usa1p_Der1p (PAS_chr2-1_0307_ERADL_sec_Ubc6p_Ubc7p_Yos9p_Hrd1p_Hrd3p_Der1p_Usa1p_complex)
   PAS_chr2-1_0307_M9_misf_G4 → PAS_chr2-1_0307_M9_misf_G5  (endoplasmic reticulum)

11676. PAS chr2-1 0307 M9 cycle accumulation (PAS_chr2-1_0307_cycle_accumulation)
   PAS_chr2-1_0307_M9_misf → PAS_chr2-1_0307_M9_misf2  (endoplasmic reticulum)

11677. PAS chr2-1 0307 M9 cycle accumulation sec acc kar2p complex (PAS_chr2-1_0307_cycle_accumulation_sec_acc_Kar2p_complex)
   200 ATP + 200 H2O + PAS_chr2-1_0307_M9_misf2 → 200 ADP + 200 Phosphate + 200 H+ + PAS_chr2-1_0307_M9_misfolding_acc  (endoplasmic reticulum)

11678. PAS_chr2-1_0308 folding into c (PAS_chr2-1_0308_folding_c)
   PAS_chr2-1_0308_peptide → PAS_chr2-1_0308_folding  (cytoplasm)

11679. PAS_chr2-1_0308 Misfolding (PAS_chr2-1_0308_misfold_c)
   PAS_chr2-1_0308_folding → PAS_chr2-1_0308_misfolding  (cytoplasm)

11680. PAS_chr2-1_0308 Misfolding (PAS_chr2-1_0308_degradation_misfolding_c)
   PAS_chr2-1_0308_misfolding → PAS_chr2-1_0308_subunit  (cytoplasm)

11681. r_PAS_chr2-1_0308_subunit_degradation
   655 H2O + 655 ATP + PAS_chr2-1_0308_subunit → 655 H+ + 655 Phosphate + 15 L-Glutamine + 41 L-Glutamate + 655 ADP + 8 L-Methionine + 27 L-Serine + 27 L-Alanine + 33 L-Aspartate + 33 Glycine + 23 L-Asparagine + 24 L-Arginine + 5 L-Tryptophan + 26 L-Phenylalanine + 44 L-Lysine + 24 L-Tyrosine + 21 L-Threonine + 3 L-Cysteine + 44 L-Leucine + 12 L-Histidine + 35 L-Valine + 26 L-Proline + 34 L-Isoleucine  (cytoplasm)

11682. PAS_chr2-1_0311 folding into c (PAS_chr2-1_0311_folding_c)
   PAS_chr2-1_0311_peptide → PAS_chr2-1_0311_folding  (cytoplasm)

11683. PAS_chr2-1_0311 Misfolding (PAS_chr2-1_0311_misfold_c)
   PAS_chr2-1_0311_folding → PAS_chr2-1_0311_misfolding  (cytoplasm)

11684. PAS_chr2-1_0311 Misfolding (PAS_chr2-1_0311_degradation_misfolding_c)
   PAS_chr2-1_0311_misfolding → PAS_chr2-1_0311_subunit  (cytoplasm)

11685. r_PAS_chr2-1_0311_subunit_degradation
   1352 H2O + 1352 ATP + PAS_chr2-1_0311_subunit → 1352 H+ + 1352 Phosphate + 33 L-Glutamine + 71 L-Glutamate + 1352 ADP + 9 L-Methionine + 93 L-Serine + 59 L-Alanine + 69 L-Aspartate + 59 Glycine + 58 L-Asparagine + 49 L-Arginine + 6 L-Tryptophan + 63 L-Phenylalanine + 77 L-Lysine + 41 L-Tyrosine + 40 L-Threonine + 10 L-Cysteine + 106 L-Leucine + 21 L-Histidine + 61 L-Valine + 44 L-Proline + 72 L-Isoleucine  (cytoplasm)

11686. PAS_chr2-1_0313 folding into c (PAS_chr2-1_0313_folding_c)
   PAS_chr2-1_0313_peptide → PAS_chr2-1_0313_folding  (cytoplasm)

11687. PAS_chr2-1_0313 Misfolding (PAS_chr2-1_0313_misfold_c)
   PAS_chr2-1_0313_folding → PAS_chr2-1_0313_misfolding  (cytoplasm)

11688. PAS_chr2-1_0313 Misfolding (PAS_chr2-1_0313_degradation_misfolding_c)
   PAS_chr2-1_0313_misfolding → PAS_chr2-1_0313_subunit  (cytoplasm)

11689. r_PAS_chr2-1_0313_subunit_degradation
   468 H2O + 468 ATP + PAS_chr2-1_0313_subunit → 468 H+ + 468 Phosphate + 6 L-Glutamine + 20 L-Glutamate + 468 ADP + 5 L-Methionine + 21 L-Serine + 30 L-Alanine + 23 L-Aspartate + 28 Glycine + 14 L-Asparagine + 7 L-Arginine + 3 L-Tryptophan + 11 L-Phenylalanine + 29 L-Lysine + 8 L-Tyrosine + 28 L-Threonine + 8 L-Cysteine + 30 L-Leucine + 9 L-Histidine + 40 L-Valine + 16 L-Proline + 25 L-Isoleucine  (cytoplasm)

11690. PAS_chr2-1_0343 folding into c (PAS_chr2-1_0343_folding_c)
   PAS_chr2-1_0343_peptide → PAS_chr2-1_0343_folding  (cytoplasm)

11691. PAS_chr2-1_0343 Misfolding (PAS_chr2-1_0343_misfold_c)
   PAS_chr2-1_0343_folding → PAS_chr2-1_0343_misfolding  (cytoplasm)

11692. PAS_chr2-1_0343 Misfolding (PAS_chr2-1_0343_degradation_misfolding_c)
   PAS_chr2-1_0343_misfolding → PAS_chr2-1_0343_subunit  (cytoplasm)

11693. r_PAS_chr2-1_0343_subunit_degradation
   646 H2O + 646 ATP + PAS_chr2-1_0343_subunit → 646 H+ + 646 Phosphate + 10 L-Glutamine + 27 L-Glutamate + 646 ADP + 8 L-Methionine + 37 L-Serine + 31 L-Alanine + 38 L-Aspartate + 37 Glycine + 30 L-Asparagine + 15 L-Arginine + 5 L-Tryptophan + 26 L-Phenylalanine + 33 L-Lysine + 23 L-Tyrosine + 29 L-Threonine + 9 L-Cysteine + 43 L-Leucine + 17 L-Histidine + 32 L-Valine + 21 L-Proline + 27 L-Isoleucine  (cytoplasm)

11694. PAS_chr2-1_0346 folding into c (PAS_chr2-1_0346_folding_c)
   PAS_chr2-1_0346_peptide → PAS_chr2-1_0346_folding  (cytoplasm)

11695. PAS_chr2-1_0346 Misfolding (PAS_chr2-1_0346_misfold_c)
   PAS_chr2-1_0346_folding → PAS_chr2-1_0346_misfolding  (cytoplasm)

11696. PAS_chr2-1_0346 Misfolding (PAS_chr2-1_0346_degradation_misfolding_c)
   PAS_chr2-1_0346_misfolding → PAS_chr2-1_0346_subunit  (cytoplasm)

11697. r_PAS_chr2-1_0346_subunit_degradation
   967 H2O + 967 ATP + PAS_chr2-1_0346_subunit → 967 H+ + 967 Phosphate + 22 L-Glutamine + 52 L-Glutamate + 967 ADP + 8 L-Methionine + 55 L-Serine + 43 L-Alanine + 41 L-Aspartate + 44 Glycine + 46 L-Asparagine + 27 L-Arginine + 14 L-Tryptophan + 32 L-Phenylalanine + 56 L-Lysine + 34 L-Tyrosine + 40 L-Threonine + 13 L-Cysteine + 76 L-Leucine + 16 L-Histidine + 49 L-Valine + 35 L-Proline + 42 L-Isoleucine  (cytoplasm)

11698. PAS_chr2-1_0358 folding into c (PAS_chr2-1_0358_folding_c)
   PAS_chr2-1_0358_peptide → PAS_chr2-1_0358_folding  (cytoplasm)

11699. PAS_chr2-1_0358 Misfolding (PAS_chr2-1_0358_misfold_c)
   PAS_chr2-1_0358_folding → PAS_chr2-1_0358_misfolding  (cytoplasm)

11700. PAS_chr2-1_0358 Misfolding (PAS_chr2-1_0358_degradation_misfolding_c)
   PAS_chr2-1_0358_misfolding → PAS_chr2-1_0358_subunit  (cytoplasm)

11701. r_PAS_chr2-1_0358_subunit_degradation
   507 H2O + 507 ATP + PAS_chr2-1_0358_subunit → 507 H+ + 507 Phosphate + 14 L-Glutamine + 20 L-Glutamate + 507 ADP + 13 L-Methionine + 29 L-Serine + 26 L-Alanine + 25 L-Aspartate + 23 Glycine + 19 L-Asparagine + 17 L-Arginine + 2 L-Tryptophan + 12 L-Phenylalanine + 19 L-Lysine + 11 L-Tyrosine + 28 L-Threonine + 8 L-Cysteine + 44 L-Leucine + 9 L-Histidine + 27 L-Valine + 18 L-Proline + 27 L-Isoleucine  (cytoplasm)

11702. PAS_chr2-1_0360 folding into c (PAS_chr2-1_0360_folding_c)
   PAS_chr2-1_0360_peptide → PAS_chr2-1_0360_folding  (cytoplasm)

11703. PAS_chr2-1_0360 Misfolding (PAS_chr2-1_0360_misfold_c)
   PAS_chr2-1_0360_folding → PAS_chr2-1_0360_misfolding  (cytoplasm)

11704. PAS_chr2-1_0360 Misfolding (PAS_chr2-1_0360_degradation_misfolding_c)
   PAS_chr2-1_0360_misfolding → PAS_chr2-1_0360_subunit  (cytoplasm)

11705. r_PAS_chr2-1_0360_subunit_degradation
   474 H2O + 474 ATP + PAS_chr2-1_0360_subunit → 474 H+ + 474 Phosphate + 13 L-Glutamine + 23 L-Glutamate + 474 ADP + 3 L-Methionine + 35 L-Serine + 20 L-Alanine + 19 L-Aspartate + 29 Glycine + 14 L-Asparagine + 18 L-Arginine + 2 L-Tryptophan + 16 L-Phenylalanine + 21 L-Lysine + 12 L-Tyrosine + 17 L-Threonine + 4 L-Cysteine + 45 L-Leucine + 9 L-Histidine + 31 L-Valine + 14 L-Proline + 21 L-Isoleucine  (cytoplasm)

11706. PAS_chr2-1_0368 folding into c (PAS_chr2-1_0368_folding_c)
   PAS_chr2-1_0368_peptide → PAS_chr2-1_0368_folding  (cytoplasm)

11707. PAS_chr2-1_0368 Misfolding (PAS_chr2-1_0368_misfold_c)
   PAS_chr2-1_0368_folding → PAS_chr2-1_0368_misfolding  (cytoplasm)

11708. PAS_chr2-1_0368 Misfolding (PAS_chr2-1_0368_degradation_misfolding_c)
   PAS_chr2-1_0368_misfolding → PAS_chr2-1_0368_subunit  (cytoplasm)

11709. r_PAS_chr2-1_0368_subunit_degradation
   1017 H2O + 1017 ATP + PAS_chr2-1_0368_subunit → 1017 H+ + 1017 Phosphate + 23 L-Glutamine + 64 L-Glutamate + 1017 ADP + 16 L-Methionine + 46 L-Serine + 58 L-Alanine + 57 L-Aspartate + 61 Glycine + 24 L-Asparagine + 35 L-Arginine + 6 L-Tryptophan + 32 L-Phenylalanine + 65 L-Lysine + 17 L-Tyrosine + 48 L-Threonine + 10 L-Cysteine + 60 L-Leucine + 18 L-Histidine + 49 L-Valine + 38 L-Proline + 57 L-Isoleucine  (cytoplasm)

11710. PAS_chr2-1_0391 folding into c (PAS_chr2-1_0391_folding_c)
   PAS_chr2-1_0391_peptide → PAS_chr2-1_0391_folding  (cytoplasm)

11711. PAS_chr2-1_0391 Misfolding (PAS_chr2-1_0391_misfold_c)
   PAS_chr2-1_0391_folding → PAS_chr2-1_0391_misfolding  (cytoplasm)

11712. PAS_chr2-1_0391 Misfolding (PAS_chr2-1_0391_degradation_misfolding_c)
   PAS_chr2-1_0391_misfolding → PAS_chr2-1_0391_subunit  (cytoplasm)

11713. r_PAS_chr2-1_0391_subunit_degradation
   911 H2O + 911 ATP + PAS_chr2-1_0391_subunit → 911 H+ + 911 Phosphate + 23 L-Glutamine + 48 L-Glutamate + 911 ADP + 17 L-Methionine + 37 L-Serine + 40 L-Alanine + 39 L-Aspartate + 48 Glycine + 29 L-Asparagine + 29 L-Arginine + 17 L-Tryptophan + 34 L-Phenylalanine + 42 L-Lysine + 43 L-Tyrosine + 36 L-Threonine + 20 L-Cysteine + 63 L-Leucine + 17 L-Histidine + 44 L-Valine + 36 L-Proline + 40 L-Isoleucine  (cytoplasm)

11714. PAS_chr2-1_0402 folding into c (PAS_chr2-1_0402_folding_c)
   PAS_chr2-1_0402_peptide → PAS_chr2-1_0402_folding  (cytoplasm)

11715. PAS_chr2-1_0402 Misfolding (PAS_chr2-1_0402_misfold_c)
   PAS_chr2-1_0402_folding → PAS_chr2-1_0402_misfolding  (cytoplasm)

11716. PAS_chr2-1_0402 Misfolding (PAS_chr2-1_0402_degradation_misfolding_c)
   PAS_chr2-1_0402_misfolding → PAS_chr2-1_0402_subunit  (cytoplasm)

11717. r_PAS_chr2-1_0402_subunit_degradation
   1285 H2O + 1285 ATP + PAS_chr2-1_0402_subunit → 1285 H+ + 1285 Phosphate + 30 L-Glutamine + 68 L-Glutamate + 1285 ADP + 11 L-Methionine + 85 L-Serine + 72 L-Alanine + 59 L-Aspartate + 81 Glycine + 37 L-Asparagine + 53 L-Arginine + 11 L-Tryptophan + 39 L-Phenylalanine + 56 L-Lysine + 32 L-Tyrosine + 63 L-Threonine + 15 L-Cysteine + 80 L-Leucine + 19 L-Histidine + 73 L-Valine + 35 L-Proline + 71 L-Isoleucine  (cytoplasm)

11718. PAS_chr2-1_0409_Post_translation_PSTA_sec_RAC_complex
   PAS_chr2-1_0409_peptide → PAS_chr2-1_0409_translocate_1  (cytoplasm)

11719. PAS_chr2-1_0409_Post_translation_PSTA_sec_Ssa1_Ydj1_Snl1_complex
   H2O + ATP + PAS_chr2-1_0409_translocate_1 → H+ + Phosphate + ADP + PAS_chr2-1_0409_translocate_2  (cytoplasm)

11720. PAS_chr2-1_0409_Post_translation_PSTA_sec_SEC61SEC63C_complex
   PAS_chr2-1_0409_translocate_2 → PAS_chr2-1_0409_translocate_3  (cytoplasm)

11721. PAS_chr2-1_0415 folding into c (PAS_chr2-1_0415_folding_c)
   PAS_chr2-1_0415_peptide → PAS_chr2-1_0415_folding  (cytoplasm)

11722. PAS_chr2-1_0415 Misfolding (PAS_chr2-1_0415_misfold_c)
   PAS_chr2-1_0415_folding → PAS_chr2-1_0415_misfolding  (cytoplasm)

11723. PAS_chr2-1_0415 Misfolding (PAS_chr2-1_0415_degradation_misfolding_c)
   PAS_chr2-1_0415_misfolding → PAS_chr2-1_0415_subunit  (cytoplasm)

11724. r_PAS_chr2-1_0415_subunit_degradation
   742 H2O + 742 ATP + PAS_chr2-1_0415_subunit → 742 H+ + 742 Phosphate + 24 L-Glutamine + 35 L-Glutamate + 742 ADP + 8 L-Methionine + 47 L-Serine + 44 L-Alanine + 39 L-Aspartate + 32 Glycine + 28 L-Asparagine + 26 L-Arginine + 7 L-Tryptophan + 24 L-Phenylalanine + 37 L-Lysine + 19 L-Tyrosine + 25 L-Threonine + 10 L-Cysteine + 50 L-Leucine + 11 L-Histidine + 41 L-Valine + 31 L-Proline + 34 L-Isoleucine  (cytoplasm)

11725. PAS_chr2-1_0419_Post_translation_PSTA_sec_RAC_complex
   PAS_chr2-1_0419_peptide → PAS_chr2-1_0419_translocate_1  (cytoplasm)

11726. PAS_chr2-1_0419_Post_translation_PSTA_sec_Ssa1_Ydj1_Snl1_complex
   H2O + ATP + PAS_chr2-1_0419_translocate_1 → H+ + Phosphate + ADP + PAS_chr2-1_0419_translocate_2  (cytoplasm)

11727. PAS_chr2-1_0419_Post_translation_PSTA_sec_SEC61SEC63C_complex
   PAS_chr2-1_0419_translocate_2 → PAS_chr2-1_0419_translocate_3  (cytoplasm)

11728. PAS_chr2-1_0419_OG_EROG_Pmt2p_Pmt5p_Pmt1p_Pmt6p_Pmt4p_complex ER O-glycosylation (PAS_chr2-1_0419_OG_EROG_sec_Pmt2p_Pmt5p_Pmt1p_Pmt6p_Pmt4p_complex)
   Dolichyl phosphate D-mannose + PAS_chr2-1_0419 → Dolichyl phosphate + PAS_chr2-1_0419_OG_M1  (endoplasmic reticulum)

11729. PAS_chr2-1_0419_OG_M1_ERNG_NG_OSTC_complex ER N-glycosylation (PAS_chr2-1_0419_ERNG_NG_sec_OSTC_complex)
   2 (Glc)3(GlcNAc)2(Man)9(PP-Dol)1 + PAS_chr2-1_0419_OG_M1 → 2 Dolichyl phosphate + PAS_chr2-1_0419_OG_M1_G3M9  (endoplasmic reticulum)

11730. PAS_chr2-1_0419_OG_M1_ERNG_FLI_NG_Cwh41p_complex ER Glycan trimming I (PAS_chr2-1_0419_ERNG_FLI_NG_sec_Cwh41p_complex)
   2 H2O + PAS_chr2-1_0419_OG_M1_G3M9 → 2 D-Glucose + PAS_chr2-1_0419_OG_M1_G2M9  (endoplasmic reticulum)

11731. PAS_chr2-1_0419_OG_M1_ERNG_FLII_NG_Rot2p_complex ER Glycan trimming II (PAS_chr2-1_0419_ERNG_FLII_NG_sec_Rot2p_complex)
   2 H2O + PAS_chr2-1_0419_OG_M1_G2M9 → 2 D-Glucose + PAS_chr2-1_0419_OG_M1_G1M9  (endoplasmic reticulum)

11732. PAS_chr2-1_0419_OG_M1_ERNG_FLIII_NG_Rot2p_complex ER Glycan trimming III (PAS_chr2-1_0419_ERNG_FLIII_NG_sec_Rot2p_complex)
   2 H2O + PAS_chr2-1_0419_OG_M1_G1M9 → 2 D-Glucose + PAS_chr2-1_0419_OG_M1_M9  (endoplasmic reticulum)

11733. PAS_chr2-1_0419_OG_M1_ERNG_FLIV_NG_Mns1p_complex ER demanosylation I (PAS_chr2-1_0419_ERNG_FLIV_NG_sec_Mns1p_complex)
   2 H2O + PAS_chr2-1_0419_OG_M1_M9 → 2 D-Mannose + PAS_chr2-1_0419_OG_M1_M8  (endoplasmic reticulum)

11734. PAS_chr2-1_0419_OG_M1_M8_COPII_TransM_ERGL1B_sec_Sec12p_Sar1p_Sec23p_Sec24p_Bet1p_Bos1p_complex Pre budding complex forming for soluble proteins (PAS_chr2-1_0419_COPII_TransM_ERGL1B_sec_Sec12p_Sar1p_Sec23p_Sec24p_Bet1p_Bos1p_complex)
   H2O + GTP + PAS_chr2-1_0419_OG_M1_M8 → Phosphate + H+ + GDP + PAS_chr2-1_0419_OG_M1_M8_COP_coated  (endoplasmic reticulum)

11735. PAS_chr2-1_0419_OG_M1_M8_COPII_TransM_ERGL1B_sec_Sec12p_Sar1p_Shl23p_Lst1p_Bet1p_Bos1p_complex Pre budding complex forming for soluble proteins (PAS_chr2-1_0419_COPII_TransM_ERGL1B_sec_Sec12p_Sar1p_Shl23p_Lst1p_Bet1p_Bos1p_complex)
   H2O + GTP + PAS_chr2-1_0419_OG_M1_M8 → Phosphate + H+ + GDP + PAS_chr2-1_0419_OG_M1_M8_COP_coated  (endoplasmic reticulum)

11736. PAS chr2-1 0419 OG M1 M9 ERAD misfold sec Kar2p complex (PAS_chr2-1_0419_misfold_ERAD_sec_Kar2p_complex)
   9 ATP + 9 H2O + PAS_chr2-1_0419_OG_M1_M9 → 9 ADP + 9 Phosphate + 9 H+ + PAS_chr2-1_0419_OG_M1_M9_misf  (endoplasmic reticulum)

11737. PAS chr2-1 0419 OG M1 M9 ERAD2B (PAS_chr2-1_0419_ERAD2B)
   PAS_chr2-1_0419_OG_M1_M9_misf → PAS_chr2-1_0419_OG_M1_M9_misf_G1  (endoplasmic reticulum)

11738. PAS_chr2-1_0419_OG_M1_M9_ER demanosylation_s_ERAD3A_sec_Mns1p_complex (PAS_chr2-1_0419_ERAD3A_sec_Mns1p_complex)
   2 H2O + PAS_chr2-1_0419_OG_M1_M9_misf_G1 → 2 D-Mannose + PAS_chr2-1_0419_OG_M1_M9_misf_G2  (endoplasmic reticulum)

11739. PAS_chr2-1_0419_OG_M1_M9_ERNG_FL_NG_Htm1p_Pdi1P complex ER demanosylation (PAS_chr2-1_0419_ERAD4A_sec_Mnl1p_Pdi1p_complex)
   2 H2O + PAS_chr2-1_0419_OG_M1_M9_misf_G2 → 2 D-Mannose + PAS_chr2-1_0419_OG_M1_M9_misf_G3  (endoplasmic reticulum)

11740. PAS chr2-1 0419 OG M1 M9 GPImisfoldII (PAS_chr2-1_0419_ERAD5B)
   PAS_chr2-1_0419_OG_M1_M9_misf_G3 → PAS_chr2-1_0419_OG_M1_M9_misf_G4  (endoplasmic reticulum)

11741. PAS_chr2-1_0419_OG_M1_M9_Survaliancecplx formation of misfoled protein_Yos9p_Hrd3p_Hrd1p_Usa1p_Der1p (PAS_chr2-1_0419_ERADL_sec_Ubc6p_Ubc7p_Yos9p_Hrd1p_Hrd3p_Der1p_Usa1p_complex)
   PAS_chr2-1_0419_OG_M1_M9_misf_G4 → PAS_chr2-1_0419_OG_M1_M9_misf_G5  (endoplasmic reticulum)

11742. PAS chr2-1 0419 OG M1 M9 cycle accumulation (PAS_chr2-1_0419_cycle_accumulation)
   PAS_chr2-1_0419_OG_M1_M9_misf → PAS_chr2-1_0419_OG_M1_M9_misf2  (endoplasmic reticulum)

11743. PAS chr2-1 0419 OG M1 M9 cycle accumulation sec acc kar2p complex (PAS_chr2-1_0419_cycle_accumulation_sec_acc_Kar2p_complex)
   90 ATP + 90 H2O + PAS_chr2-1_0419_OG_M1_M9_misf2 → 90 ADP + 90 Phosphate + 90 H+ + PAS_chr2-1_0419_OG_M1_M9_misfolding_acc  (endoplasmic reticulum)

11744. PAS_chr2-1_0422 folding into c (PAS_chr2-1_0422_folding_c)
   PAS_chr2-1_0422_peptide → PAS_chr2-1_0422_folding  (cytoplasm)

11745. PAS_chr2-1_0422 Misfolding (PAS_chr2-1_0422_misfold_c)
   PAS_chr2-1_0422_folding → PAS_chr2-1_0422_misfolding  (cytoplasm)

11746. PAS_chr2-1_0422 Misfolding (PAS_chr2-1_0422_degradation_misfolding_c)
   PAS_chr2-1_0422_misfolding → PAS_chr2-1_0422_subunit  (cytoplasm)

11747. r_PAS_chr2-1_0422_subunit_degradation
   227 H2O + 227 ATP + PAS_chr2-1_0422_subunit → 227 H+ + 227 Phosphate + 6 L-Glutamine + 19 L-Glutamate + 227 ADP + 3 L-Methionine + 9 L-Serine + 6 L-Alanine + 16 L-Aspartate + 10 Glycine + 5 L-Asparagine + 11 L-Arginine + 2 L-Tryptophan + 9 L-Phenylalanine + 15 L-Lysine + 11 L-Tyrosine + 5 L-Threonine + L-Cysteine + 17 L-Leucine + 6 L-Histidine + 10 L-Valine + 6 L-Proline + 9 L-Isoleucine  (cytoplasm)

11748. PAS_chr2-1_0423_Post_translation_PSTA_sec_RAC_complex
   PAS_chr2-1_0423_peptide → PAS_chr2-1_0423_translocate_1  (cytoplasm)

11749. PAS_chr2-1_0423_Post_translation_PSTA_sec_Ssa1_Ydj1_Snl1_complex
   H2O + ATP + PAS_chr2-1_0423_translocate_1 → H+ + Phosphate + ADP + PAS_chr2-1_0423_translocate_2  (cytoplasm)

11750. PAS_chr2-1_0423_Post_translation_PSTA_sec_SEC61SEC63C_complex
   PAS_chr2-1_0423_translocate_2 → PAS_chr2-1_0423_translocate_3  (cytoplasm)

11751. PAS_chr2-1_0424 folding into c (PAS_chr2-1_0424_folding_c)
   PAS_chr2-1_0424_peptide → PAS_chr2-1_0424_folding  (cytoplasm)

11752. PAS_chr2-1_0424 Misfolding (PAS_chr2-1_0424_misfold_c)
   PAS_chr2-1_0424_folding → PAS_chr2-1_0424_misfolding  (cytoplasm)

11753. PAS_chr2-1_0424 Misfolding (PAS_chr2-1_0424_degradation_misfolding_c)
   PAS_chr2-1_0424_misfolding → PAS_chr2-1_0424_subunit  (cytoplasm)

11754. r_PAS_chr2-1_0424_subunit_degradation
   1281 H2O + 1281 ATP + PAS_chr2-1_0424_subunit → 1281 H+ + 1281 Phosphate + 38 L-Glutamine + 67 L-Glutamate + 1281 ADP + 18 L-Methionine + 76 L-Serine + 40 L-Alanine + 55 L-Aspartate + 56 Glycine + 75 L-Asparagine + 42 L-Arginine + 11 L-Tryptophan + 50 L-Phenylalanine + 78 L-Lysine + 43 L-Tyrosine + 55 L-Threonine + 13 L-Cysteine + 90 L-Leucine + 26 L-Histidine + 55 L-Valine + 27 L-Proline + 72 L-Isoleucine  (cytoplasm)

11755. PAS_chr2-1_0437 folding into c (PAS_chr2-1_0437_folding_c)
   PAS_chr2-1_0437_peptide → PAS_chr2-1_0437_folding  (cytoplasm)

11756. PAS_chr2-1_0437 Misfolding (PAS_chr2-1_0437_misfold_c)
   PAS_chr2-1_0437_folding → PAS_chr2-1_0437_misfolding  (cytoplasm)

11757. PAS_chr2-1_0437 Misfolding (PAS_chr2-1_0437_degradation_misfolding_c)
   PAS_chr2-1_0437_misfolding → PAS_chr2-1_0437_subunit  (cytoplasm)

11758. r_PAS_chr2-1_0437_subunit_degradation
   432 H2O + 432 ATP + PAS_chr2-1_0437_subunit → 432 H+ + 432 Phosphate + 5 L-Glutamine + 17 L-Glutamate + 432 ADP + 6 L-Methionine + 26 L-Serine + 31 L-Alanine + 20 L-Aspartate + 29 Glycine + 15 L-Asparagine + 10 L-Arginine + 3 L-Tryptophan + 11 L-Phenylalanine + 25 L-Lysine + 11 L-Tyrosine + 26 L-Threonine + 2 L-Cysteine + 20 L-Leucine + 5 L-Histidine + 37 L-Valine + 12 L-Proline + 23 L-Isoleucine  (cytoplasm)

11759. PAS_chr2-1_0453 folding into c (PAS_chr2-1_0453_folding_c)
   PAS_chr2-1_0453_peptide → PAS_chr2-1_0453_folding  (cytoplasm)

11760. PAS_chr2-1_0453 Misfolding (PAS_chr2-1_0453_misfold_c)
   PAS_chr2-1_0453_folding → PAS_chr2-1_0453_misfolding  (cytoplasm)

11761. PAS_chr2-1_0453 Misfolding (PAS_chr2-1_0453_degradation_misfolding_c)
   PAS_chr2-1_0453_misfolding → PAS_chr2-1_0453_subunit  (cytoplasm)

11762. r_PAS_chr2-1_0453_subunit_degradation
   643 H2O + 643 ATP + PAS_chr2-1_0453_subunit → 643 H+ + 643 Phosphate + 17 L-Glutamine + 28 L-Glutamate + 643 ADP + 12 L-Methionine + 41 L-Serine + 45 L-Alanine + 29 L-Aspartate + 40 Glycine + 24 L-Asparagine + 10 L-Arginine + 8 L-Tryptophan + 20 L-Phenylalanine + 36 L-Lysine + 16 L-Tyrosine + 27 L-Threonine + 6 L-Cysteine + 33 L-Leucine + 5 L-Histidine + 35 L-Valine + 23 L-Proline + 41 L-Isoleucine  (cytoplasm)

11763. PAS_chr2-1_0454 signal peptide recognition (PAS_chr2-1_0454_co_translation_TC_sec_SRPC_complex)
   PAS_chr2-1_0454_peptide → PAS_chr2-1_0454_translocate_1  (cytoplasm)

11764. PAS_chr2-1_0454 signal peptide recognition (PAS_chr2-1_0454_co_translation_TC_sec_SRC_complex)
   PAS_chr2-1_0454_translocate_1 → PAS_chr2-1_0454_translocate_2  (cytoplasm)

11765. Biding of PAS_chr2-1_0454-SRPC-SRC to the translocator SEC61C SRCPC and SRC dissociation (PAS_chr2-1_0454_co_translation_TC_sec_SEC61C_complex)
   2 H2O + 2 GTP + PAS_chr2-1_0454_translocate_2 → H+ + 2 Phosphate + 2 GDP + PAS_chr2-1_0454_translocate_3  (cytoplasm)

11766. Biding of PAS_chr2-1_0454-SRPC-SRC to the translocator SEC61C alternative SRCPC and SRC dissociation (PAS_chr2-1_0454_co_translation_TC_sec_SSH1C_complex)
   2 H2O + 2 GTP + PAS_chr2-1_0454_translocate_2 → H+ + 2 Phosphate + 2 GDP + PAS_chr2-1_0454_translocate_3  (cytoplasm)

11767. PAS_chr2-1_0466_Post_translation_PSTA_sec_RAC_complex
   PAS_chr2-1_0466_peptide → PAS_chr2-1_0466_translocate_1  (cytoplasm)

11768. PAS_chr2-1_0466_Post_translation_PSTA_sec_Ssa1_Ydj1_Snl1_complex
   H2O + ATP + PAS_chr2-1_0466_translocate_1 → H+ + Phosphate + ADP + PAS_chr2-1_0466_translocate_2  (cytoplasm)

11769. PAS_chr2-1_0466_Post_translation_PSTA_sec_SEC61SEC63C_complex
   PAS_chr2-1_0466_translocate_2 → PAS_chr2-1_0466_translocate_3  (cytoplasm)

11770. PAS_chr2-1_0466_ERNG_NG_OSTC_complex ER N-glycosylation (PAS_chr2-1_0466_ERNG_NG_sec_OSTC_complex)
   (Glc)3(GlcNAc)2(Man)9(PP-Dol)1 + PAS_chr2-1_0466 → Dolichyl phosphate + PAS_chr2-1_0466_G3M9  (endoplasmic reticulum)

11771. PAS_chr2-1_0466_ERNG_FLI_NG_Cwh41p_complex ER Glycan trimming I (PAS_chr2-1_0466_ERNG_FLI_NG_sec_Cwh41p_complex)
   H2O + PAS_chr2-1_0466_G3M9 → D-Glucose + PAS_chr2-1_0466_G2M9  (endoplasmic reticulum)

11772. PAS_chr2-1_0466_ERNG_FLII_NG_Rot2p_complex ER Glycan trimming II (PAS_chr2-1_0466_ERNG_FLII_NG_sec_Rot2p_complex)
   H2O + PAS_chr2-1_0466_G2M9 → D-Glucose + PAS_chr2-1_0466_G1M9  (endoplasmic reticulum)

11773. PAS_chr2-1_0466_ERNG_FLIII_NG_Rot2p_complex ER Glycan trimming III (PAS_chr2-1_0466_ERNG_FLIII_NG_sec_Rot2p_complex)
   H2O + PAS_chr2-1_0466_G1M9 → D-Glucose + PAS_chr2-1_0466_M9  (endoplasmic reticulum)

11774. PAS_chr2-1_0466_ERNG_FLIV_NG_Mns1p_complex ER demanosylation I (PAS_chr2-1_0466_ERNG_FLIV_NG_sec_Mns1p_complex)
   H2O + PAS_chr2-1_0466_M9 → D-Mannose + PAS_chr2-1_0466_M8  (endoplasmic reticulum)

11775. PAS_chr2-1_0466_M8_COPII_TransM_ERGL1B_sec_Sec12p_Sar1p_Sec23p_Sec24p_Bet1p_Bos1p_complex Pre budding complex forming for soluble proteins (PAS_chr2-1_0466_COPII_TransM_ERGL1B_sec_Sec12p_Sar1p_Sec23p_Sec24p_Bet1p_Bos1p_complex)
   H2O + GTP + PAS_chr2-1_0466_M8 → Phosphate + H+ + GDP + PAS_chr2-1_0466_M8_COP_coated  (endoplasmic reticulum)

11776. PAS_chr2-1_0466_M8_COPII_TransM_ERGL1B_sec_Sec12p_Sar1p_Shl23p_Lst1p_Bet1p_Bos1p_complex Pre budding complex forming for soluble proteins (PAS_chr2-1_0466_COPII_TransM_ERGL1B_sec_Sec12p_Sar1p_Shl23p_Lst1p_Bet1p_Bos1p_complex)
   H2O + GTP + PAS_chr2-1_0466_M8 → Phosphate + H+ + GDP + PAS_chr2-1_0466_M8_COP_coated  (endoplasmic reticulum)

11777. PAS chr2-1 0466 M9 ERAD misfold sec Kar2p complex (PAS_chr2-1_0466_misfold_ERAD_sec_Kar2p_complex)
   17 ATP + 17 H2O + PAS_chr2-1_0466_M9 → 17 ADP + 17 Phosphate + 17 H+ + PAS_chr2-1_0466_M9_misf  (endoplasmic reticulum)

11778. PAS chr2-1 0466 M9 ERAD2B (PAS_chr2-1_0466_ERAD2B)
   PAS_chr2-1_0466_M9_misf → PAS_chr2-1_0466_M9_misf_G1  (endoplasmic reticulum)

11779. PAS_chr2-1_0466_M9_ER demanosylation_s_ERAD3A_sec_Mns1p_complex (PAS_chr2-1_0466_ERAD3A_sec_Mns1p_complex)
   H2O + PAS_chr2-1_0466_M9_misf_G1 → D-Mannose + PAS_chr2-1_0466_M9_misf_G2  (endoplasmic reticulum)

11780. PAS_chr2-1_0466_M9_ERNG_FL_NG_Htm1p_Pdi1P complex ER demanosylation (PAS_chr2-1_0466_ERAD4A_sec_Mnl1p_Pdi1p_complex)
   H2O + PAS_chr2-1_0466_M9_misf_G2 → D-Mannose + PAS_chr2-1_0466_M9_misf_G3  (endoplasmic reticulum)

11781. PAS chr2-1 0466 M9 GPImisfoldII (PAS_chr2-1_0466_ERAD5B)
   PAS_chr2-1_0466_M9_misf_G3 → PAS_chr2-1_0466_M9_misf_G4  (endoplasmic reticulum)

11782. PAS_chr2-1_0466_M9_Survaliancecplx formation of misfoled protein_Yos9p_Hrd3p_Hrd1p_Usa1p_Der1p (PAS_chr2-1_0466_ERADL_sec_Ubc6p_Ubc7p_Yos9p_Hrd1p_Hrd3p_Der1p_Usa1p_complex)
   PAS_chr2-1_0466_M9_misf_G4 → PAS_chr2-1_0466_M9_misf_G5  (endoplasmic reticulum)

11783. PAS chr2-1 0466 M9 cycle accumulation (PAS_chr2-1_0466_cycle_accumulation)
   PAS_chr2-1_0466_M9_misf → PAS_chr2-1_0466_M9_misf2  (endoplasmic reticulum)

11784. PAS chr2-1 0466 M9 cycle accumulation sec acc kar2p complex (PAS_chr2-1_0466_cycle_accumulation_sec_acc_Kar2p_complex)
   170 ATP + 170 H2O + PAS_chr2-1_0466_M9_misf2 → 170 ADP + 170 Phosphate + 170 H+ + PAS_chr2-1_0466_M9_misfolding_acc  (endoplasmic reticulum)

11785. PAS_chr2-1_0472 folding into c (PAS_chr2-1_0472_folding_c)
   PAS_chr2-1_0472_peptide → PAS_chr2-1_0472_folding  (cytoplasm)

11786. PAS_chr2-1_0472 Misfolding (PAS_chr2-1_0472_misfold_c)
   PAS_chr2-1_0472_folding → PAS_chr2-1_0472_misfolding  (cytoplasm)

11787. PAS_chr2-1_0472 Misfolding (PAS_chr2-1_0472_degradation_misfolding_c)
   PAS_chr2-1_0472_misfolding → PAS_chr2-1_0472_subunit  (cytoplasm)

11788. r_PAS_chr2-1_0472_subunit_degradation
   455 H2O + 455 ATP + PAS_chr2-1_0472_subunit → 455 H+ + 455 Phosphate + 11 L-Glutamine + 19 L-Glutamate + 455 ADP + 3 L-Methionine + 21 L-Serine + 35 L-Alanine + 18 L-Aspartate + 41 Glycine + 12 L-Asparagine + 7 L-Arginine + 6 L-Tryptophan + 8 L-Phenylalanine + 25 L-Lysine + 12 L-Tyrosine + 17 L-Threonine + 6 L-Cysteine + 29 L-Leucine + 7 L-Histidine + 37 L-Valine + 14 L-Proline + 23 L-Isoleucine  (cytoplasm)

11789. PAS_chr2-1_0473 folding into c (PAS_chr2-1_0473_folding_c)
   PAS_chr2-1_0473_peptide → PAS_chr2-1_0473_folding  (cytoplasm)

11790. PAS_chr2-1_0473 Misfolding (PAS_chr2-1_0473_misfold_c)
   PAS_chr2-1_0473_folding → PAS_chr2-1_0473_misfolding  (cytoplasm)

11791. PAS_chr2-1_0473 Misfolding (PAS_chr2-1_0473_degradation_misfolding_c)
   PAS_chr2-1_0473_misfolding → PAS_chr2-1_0473_subunit  (cytoplasm)

11792. r_PAS_chr2-1_0473_subunit_degradation
   604 H2O + 604 ATP + PAS_chr2-1_0473_subunit → 604 H+ + 604 Phosphate + 28 L-Glutamine + 32 L-Glutamate + 604 ADP + 6 L-Methionine + 42 L-Serine + 14 L-Alanine + 27 L-Aspartate + 29 Glycine + 22 L-Asparagine + 17 L-Arginine + 2 L-Tryptophan + 12 L-Phenylalanine + 29 L-Lysine + 21 L-Tyrosine + 29 L-Threonine + 4 L-Cysteine + 58 L-Leucine + 9 L-Histidine + 30 L-Valine + 23 L-Proline + 32 L-Isoleucine  (cytoplasm)

11793. PAS_chr2-1_0478 folding into c (PAS_chr2-1_0478_folding_c)
   PAS_chr2-1_0478_peptide → PAS_chr2-1_0478_folding  (cytoplasm)

11794. PAS_chr2-1_0478 Misfolding (PAS_chr2-1_0478_misfold_c)
   PAS_chr2-1_0478_folding → PAS_chr2-1_0478_misfolding  (cytoplasm)

11795. PAS_chr2-1_0478 Misfolding (PAS_chr2-1_0478_degradation_misfolding_c)
   PAS_chr2-1_0478_misfolding → PAS_chr2-1_0478_subunit  (cytoplasm)

11796. r_PAS_chr2-1_0478_subunit_degradation
   201 H2O + 201 ATP + PAS_chr2-1_0478_subunit → 201 H+ + 201 Phosphate + 8 L-Glutamine + 10 L-Glutamate + 201 ADP + 2 L-Methionine + 9 L-Serine + 13 L-Alanine + 11 L-Aspartate + 17 Glycine + 2 L-Asparagine + 10 L-Arginine + 4 L-Phenylalanine + 10 L-Lysine + 4 L-Tyrosine + 11 L-Threonine + 11 L-Leucine + 2 L-Histidine + 14 L-Valine + 5 L-Proline + 13 L-Isoleucine  (cytoplasm)

11797. PAS_chr2-1_0487 folding into c (PAS_chr2-1_0487_folding_c)
   PAS_chr2-1_0487_peptide → PAS_chr2-1_0487_folding  (cytoplasm)

11798. PAS_chr2-1_0487 Misfolding (PAS_chr2-1_0487_misfold_c)
   PAS_chr2-1_0487_folding → PAS_chr2-1_0487_misfolding  (cytoplasm)

11799. PAS_chr2-1_0487 Misfolding (PAS_chr2-1_0487_degradation_misfolding_c)
   PAS_chr2-1_0487_misfolding → PAS_chr2-1_0487_subunit  (cytoplasm)

11800. r_PAS_chr2-1_0487_subunit_degradation
   859 H2O + 859 ATP + PAS_chr2-1_0487_subunit → 859 H+ + 859 Phosphate + 26 L-Glutamine + 38 L-Glutamate + 859 ADP + 10 L-Methionine + 55 L-Serine + 26 L-Alanine + 51 L-Aspartate + 34 Glycine + 21 L-Asparagine + 26 L-Arginine + 13 L-Tryptophan + 39 L-Phenylalanine + 50 L-Lysine + 34 L-Tyrosine + 38 L-Threonine + 10 L-Cysteine + 64 L-Leucine + 15 L-Histidine + 41 L-Valine + 33 L-Proline + 38 L-Isoleucine  (cytoplasm)

11801. PAS_chr2-1_0489_Post_translation_PSTA_sec_RAC_complex
   PAS_chr2-1_0489_peptide → PAS_chr2-1_0489_translocate_1  (cytoplasm)

11802. PAS_chr2-1_0489_Post_translation_PSTA_sec_Ssa1_Ydj1_Snl1_complex
   H2O + ATP + PAS_chr2-1_0489_translocate_1 → H+ + Phosphate + ADP + PAS_chr2-1_0489_translocate_2  (cytoplasm)

11803. PAS_chr2-1_0489_Post_translation_PSTA_sec_SEC61SEC63C_complex
   PAS_chr2-1_0489_translocate_2 → PAS_chr2-1_0489_translocate_3  (cytoplasm)

11804. PAS_chr2-1_0489_OG_EROG_Pmt2p_Pmt5p_Pmt1p_Pmt6p_Pmt4p_complex ER O-glycosylation (PAS_chr2-1_0489_OG_EROG_sec_Pmt2p_Pmt5p_Pmt1p_Pmt6p_Pmt4p_complex)
   Dolichyl phosphate D-mannose + PAS_chr2-1_0489 → Dolichyl phosphate + PAS_chr2-1_0489_OG_M1  (endoplasmic reticulum)

11805. PAS_chr2-1_0489_OG_M1_ERNG_NG_OSTC_complex ER N-glycosylation (PAS_chr2-1_0489_ERNG_NG_sec_OSTC_complex)
   (Glc)3(GlcNAc)2(Man)9(PP-Dol)1 + PAS_chr2-1_0489_OG_M1 → Dolichyl phosphate + PAS_chr2-1_0489_OG_M1_G3M9  (endoplasmic reticulum)

11806. PAS_chr2-1_0489_OG_M1_ERNG_FLI_NG_Cwh41p_complex ER Glycan trimming I (PAS_chr2-1_0489_ERNG_FLI_NG_sec_Cwh41p_complex)
   H2O + PAS_chr2-1_0489_OG_M1_G3M9 → D-Glucose + PAS_chr2-1_0489_OG_M1_G2M9  (endoplasmic reticulum)

11807. PAS_chr2-1_0489_OG_M1_ERNG_FLII_NG_Rot2p_complex ER Glycan trimming II (PAS_chr2-1_0489_ERNG_FLII_NG_sec_Rot2p_complex)
   H2O + PAS_chr2-1_0489_OG_M1_G2M9 → D-Glucose + PAS_chr2-1_0489_OG_M1_G1M9  (endoplasmic reticulum)

11808. PAS_chr2-1_0489_OG_M1_ERNG_FLIII_NG_Rot2p_complex ER Glycan trimming III (PAS_chr2-1_0489_ERNG_FLIII_NG_sec_Rot2p_complex)
   H2O + PAS_chr2-1_0489_OG_M1_G1M9 → D-Glucose + PAS_chr2-1_0489_OG_M1_M9  (endoplasmic reticulum)

11809. PAS_chr2-1_0489_OG_M1_ERNG_FLIV_NG_Mns1p_complex ER demanosylation I (PAS_chr2-1_0489_ERNG_FLIV_NG_sec_Mns1p_complex)
   H2O + PAS_chr2-1_0489_OG_M1_M9 → D-Mannose + PAS_chr2-1_0489_OG_M1_M8  (endoplasmic reticulum)

11810. PAS_chr2-1_0489_OG_M1_M8_COPII_TransM_ERGL1B_sec_Sec12p_Sar1p_Sec23p_Sec24p_Bet1p_Bos1p_complex Pre budding complex forming for soluble proteins (PAS_chr2-1_0489_COPII_TransM_ERGL1B_sec_Sec12p_Sar1p_Sec23p_Sec24p_Bet1p_Bos1p_complex)
   H2O + GTP + PAS_chr2-1_0489_OG_M1_M8 → Phosphate + H+ + GDP + PAS_chr2-1_0489_OG_M1_M8_COP_coated  (endoplasmic reticulum)

11811. PAS_chr2-1_0489_OG_M1_M8_COPII_TransM_ERGL1B_sec_Sec12p_Sar1p_Shl23p_Lst1p_Bet1p_Bos1p_complex Pre budding complex forming for soluble proteins (PAS_chr2-1_0489_COPII_TransM_ERGL1B_sec_Sec12p_Sar1p_Shl23p_Lst1p_Bet1p_Bos1p_complex)
   H2O + GTP + PAS_chr2-1_0489_OG_M1_M8 → Phosphate + H+ + GDP + PAS_chr2-1_0489_OG_M1_M8_COP_coated  (endoplasmic reticulum)

11812. PAS chr2-1 0489 OG M1 M9 ERAD misfold sec Kar2p complex (PAS_chr2-1_0489_misfold_ERAD_sec_Kar2p_complex)
   14 ATP + 14 H2O + PAS_chr2-1_0489_OG_M1_M9 → 14 ADP + 14 Phosphate + 14 H+ + PAS_chr2-1_0489_OG_M1_M9_misf  (endoplasmic reticulum)

11813. PAS chr2-1 0489 OG M1 M9 ERAD2B (PAS_chr2-1_0489_ERAD2B)
   PAS_chr2-1_0489_OG_M1_M9_misf → PAS_chr2-1_0489_OG_M1_M9_misf_G1  (endoplasmic reticulum)

11814. PAS_chr2-1_0489_OG_M1_M9_ER demanosylation_s_ERAD3A_sec_Mns1p_complex (PAS_chr2-1_0489_ERAD3A_sec_Mns1p_complex)
   H2O + PAS_chr2-1_0489_OG_M1_M9_misf_G1 → D-Mannose + PAS_chr2-1_0489_OG_M1_M9_misf_G2  (endoplasmic reticulum)

11815. PAS_chr2-1_0489_OG_M1_M9_ERNG_FL_NG_Htm1p_Pdi1P complex ER demanosylation (PAS_chr2-1_0489_ERAD4A_sec_Mnl1p_Pdi1p_complex)
   H2O + PAS_chr2-1_0489_OG_M1_M9_misf_G2 → D-Mannose + PAS_chr2-1_0489_OG_M1_M9_misf_G3  (endoplasmic reticulum)

11816. PAS chr2-1 0489 OG M1 M9 GPImisfoldII (PAS_chr2-1_0489_ERAD5B)
   PAS_chr2-1_0489_OG_M1_M9_misf_G3 → PAS_chr2-1_0489_OG_M1_M9_misf_G4  (endoplasmic reticulum)

11817. PAS_chr2-1_0489_OG_M1_M9_Survaliancecplx formation of misfoled protein_Yos9p_Hrd3p_Hrd1p_Usa1p_Der1p (PAS_chr2-1_0489_ERADL_sec_Ubc6p_Ubc7p_Yos9p_Hrd1p_Hrd3p_Der1p_Usa1p_complex)
   PAS_chr2-1_0489_OG_M1_M9_misf_G4 → PAS_chr2-1_0489_OG_M1_M9_misf_G5  (endoplasmic reticulum)

11818. PAS chr2-1 0489 OG M1 M9 cycle accumulation (PAS_chr2-1_0489_cycle_accumulation)
   PAS_chr2-1_0489_OG_M1_M9_misf → PAS_chr2-1_0489_OG_M1_M9_misf2  (endoplasmic reticulum)

11819. PAS chr2-1 0489 OG M1 M9 cycle accumulation sec acc kar2p complex (PAS_chr2-1_0489_cycle_accumulation_sec_acc_Kar2p_complex)
   140 ATP + 140 H2O + PAS_chr2-1_0489_OG_M1_M9_misf2 → 140 ADP + 140 Phosphate + 140 H+ + PAS_chr2-1_0489_OG_M1_M9_misfolding_acc  (endoplasmic reticulum)

11820. PAS_chr2-1_0498_Post_translation_PSTA_sec_RAC_complex
   PAS_chr2-1_0498_peptide → PAS_chr2-1_0498_translocate_1  (cytoplasm)

11821. PAS_chr2-1_0498_Post_translation_PSTA_sec_Ssa1_Ydj1_Snl1_complex
   H2O + ATP + PAS_chr2-1_0498_translocate_1 → H+ + Phosphate + ADP + PAS_chr2-1_0498_translocate_2  (cytoplasm)

11822. PAS_chr2-1_0498_Post_translation_PSTA_sec_SEC61SEC63C_complex
   PAS_chr2-1_0498_translocate_2 → PAS_chr2-1_0498_translocate_3  (cytoplasm)

11823. PAS_chr2-1_0498_ERNG_NG_OSTC_complex ER N-glycosylation (PAS_chr2-1_0498_ERNG_NG_sec_OSTC_complex)
   (Glc)3(GlcNAc)2(Man)9(PP-Dol)1 + PAS_chr2-1_0498 → Dolichyl phosphate + PAS_chr2-1_0498_G3M9  (endoplasmic reticulum)

11824. PAS_chr2-1_0498_ERNG_FLI_NG_Cwh41p_complex ER Glycan trimming I (PAS_chr2-1_0498_ERNG_FLI_NG_sec_Cwh41p_complex)
   H2O + PAS_chr2-1_0498_G3M9 → D-Glucose + PAS_chr2-1_0498_G2M9  (endoplasmic reticulum)

11825. PAS_chr2-1_0498_ERNG_FLII_NG_Rot2p_complex ER Glycan trimming II (PAS_chr2-1_0498_ERNG_FLII_NG_sec_Rot2p_complex)
   H2O + PAS_chr2-1_0498_G2M9 → D-Glucose + PAS_chr2-1_0498_G1M9  (endoplasmic reticulum)

11826. PAS_chr2-1_0498_ERNG_FLIII_NG_Rot2p_complex ER Glycan trimming III (PAS_chr2-1_0498_ERNG_FLIII_NG_sec_Rot2p_complex)
   H2O + PAS_chr2-1_0498_G1M9 → D-Glucose + PAS_chr2-1_0498_M9  (endoplasmic reticulum)

11827. PAS_chr2-1_0498_ERNG_FLIV_NG_Mns1p_complex ER demanosylation I (PAS_chr2-1_0498_ERNG_FLIV_NG_sec_Mns1p_complex)
   H2O + PAS_chr2-1_0498_M9 → D-Mannose + PAS_chr2-1_0498_M8  (endoplasmic reticulum)

11828. PAS_chr2-1_0498_M8_COPII_TransM_ERGL1B_sec_Sec12p_Sar1p_Sec23p_Sec24p_Bet1p_Bos1p_complex Pre budding complex forming for soluble proteins (PAS_chr2-1_0498_COPII_TransM_ERGL1B_sec_Sec12p_Sar1p_Sec23p_Sec24p_Bet1p_Bos1p_complex)
   H2O + GTP + PAS_chr2-1_0498_M8 → Phosphate + H+ + GDP + PAS_chr2-1_0498_M8_COP_coated  (endoplasmic reticulum)

11829. PAS_chr2-1_0498_M8_COPII_TransM_ERGL1B_sec_Sec12p_Sar1p_Shl23p_Lst1p_Bet1p_Bos1p_complex Pre budding complex forming for soluble proteins (PAS_chr2-1_0498_COPII_TransM_ERGL1B_sec_Sec12p_Sar1p_Shl23p_Lst1p_Bet1p_Bos1p_complex)
   H2O + GTP + PAS_chr2-1_0498_M8 → Phosphate + H+ + GDP + PAS_chr2-1_0498_M8_COP_coated  (endoplasmic reticulum)

11830. PAS chr2-1 0498 M9 ERAD misfold sec Kar2p complex (PAS_chr2-1_0498_misfold_ERAD_sec_Kar2p_complex)
   14 ATP + 14 H2O + PAS_chr2-1_0498_M9 → 14 ADP + 14 Phosphate + 14 H+ + PAS_chr2-1_0498_M9_misf  (endoplasmic reticulum)

11831. PAS chr2-1 0498 M9 ERAD2B (PAS_chr2-1_0498_ERAD2B)
   PAS_chr2-1_0498_M9_misf → PAS_chr2-1_0498_M9_misf_G1  (endoplasmic reticulum)

11832. PAS_chr2-1_0498_M9_ER demanosylation_s_ERAD3A_sec_Mns1p_complex (PAS_chr2-1_0498_ERAD3A_sec_Mns1p_complex)
   H2O + PAS_chr2-1_0498_M9_misf_G1 → D-Mannose + PAS_chr2-1_0498_M9_misf_G2  (endoplasmic reticulum)

11833. PAS_chr2-1_0498_M9_ERNG_FL_NG_Htm1p_Pdi1P complex ER demanosylation (PAS_chr2-1_0498_ERAD4A_sec_Mnl1p_Pdi1p_complex)
   H2O + PAS_chr2-1_0498_M9_misf_G2 → D-Mannose + PAS_chr2-1_0498_M9_misf_G3  (endoplasmic reticulum)

11834. PAS chr2-1 0498 M9 GPImisfoldII (PAS_chr2-1_0498_ERAD5B)
   PAS_chr2-1_0498_M9_misf_G3 → PAS_chr2-1_0498_M9_misf_G4  (endoplasmic reticulum)

11835. PAS chr2-1 0498 M9 sec Ubc6p Ubc7p Hrd1p Hrd3p Der1p complex (PAS_chr2-1_0498_ERADM_sec_Ubc6p_Ubc7p_Hrd1p_Hrd3p_Der1p_complex)
   PAS_chr2-1_0498_M9_misf_G4 → PAS_chr2-1_0498_M9_misf_G5  (endoplasmic reticulum)

11836. PAS chr2-1 0498 M9 ERADM2 sec Ubc6p Ubc7p Doa10p complex (PAS_chr2-1_0498_ERADM2_sec_Ubc6p_Ubc7p_Doa10p_complex)
   PAS_chr2-1_0498_M9_misf_G4 → PAS_chr2-1_0498_M9_misf_G5  (endoplasmic reticulum)

11837. PAS chr2-1 0498 M9 cycle accumulation (PAS_chr2-1_0498_cycle_accumulation)
   PAS_chr2-1_0498_M9_misf → PAS_chr2-1_0498_M9_misf2  (endoplasmic reticulum)

11838. PAS chr2-1 0498 M9 cycle accumulation sec acc kar2p complex (PAS_chr2-1_0498_cycle_accumulation_sec_acc_Kar2p_complex)
   140 ATP + 140 H2O + PAS_chr2-1_0498_M9_misf2 → 140 ADP + 140 Phosphate + 140 H+ + PAS_chr2-1_0498_M9_misfolding_acc  (endoplasmic reticulum)

11839. PAS_chr2-1_0533 folding into c (PAS_chr2-1_0533_folding_c)
   PAS_chr2-1_0533_peptide → PAS_chr2-1_0533_folding  (cytoplasm)

11840. PAS_chr2-1_0533 Misfolding (PAS_chr2-1_0533_misfold_c)
   PAS_chr2-1_0533_folding → PAS_chr2-1_0533_misfolding  (cytoplasm)

11841. PAS_chr2-1_0533 Misfolding (PAS_chr2-1_0533_degradation_misfolding_c)
   PAS_chr2-1_0533_misfolding → PAS_chr2-1_0533_subunit  (cytoplasm)

11842. r_PAS_chr2-1_0533_subunit_degradation
   344 H2O + 344 ATP + PAS_chr2-1_0533_subunit → 344 H+ + 344 Phosphate + 11 L-Glutamine + 12 L-Glutamate + 344 ADP + 5 L-Methionine + 20 L-Serine + 12 L-Alanine + 19 L-Aspartate + 11 Glycine + 9 L-Asparagine + 10 L-Arginine + L-Tryptophan + 13 L-Phenylalanine + 21 L-Lysine + 11 L-Tyrosine + 21 L-Threonine + 2 L-Cysteine + 25 L-Leucine + 6 L-Histidine + 15 L-Valine + 15 L-Proline + 27 L-Isoleucine  (cytoplasm)

11843. PAS_chr2-1_0543 folding into c (PAS_chr2-1_0543_folding_c)
   PAS_chr2-1_0543_peptide → PAS_chr2-1_0543_folding  (cytoplasm)

11844. PAS_chr2-1_0543 Misfolding (PAS_chr2-1_0543_misfold_c)
   PAS_chr2-1_0543_folding → PAS_chr2-1_0543_misfolding  (cytoplasm)

11845. PAS_chr2-1_0543 Misfolding (PAS_chr2-1_0543_degradation_misfolding_c)
   PAS_chr2-1_0543_misfolding → PAS_chr2-1_0543_subunit  (cytoplasm)

11846. r_PAS_chr2-1_0543_subunit_degradation
   361 H2O + 361 ATP + PAS_chr2-1_0543_subunit → 361 H+ + 361 Phosphate + 12 L-Glutamine + 19 L-Glutamate + 361 ADP + 6 L-Methionine + 17 L-Serine + 16 L-Alanine + 13 L-Aspartate + 26 Glycine + 9 L-Asparagine + 17 L-Arginine + 16 L-Phenylalanine + 25 L-Lysine + 7 L-Tyrosine + 17 L-Threonine + 3 L-Cysteine + 23 L-Leucine + 3 L-Histidine + 25 L-Valine + 11 L-Proline + 14 L-Isoleucine  (cytoplasm)